Glycerophospholipid metabolism in Lactiplantibacillus herbarum
Subsystem of Lactobacillus herbarum strain TCF032-E4 (Tjmoutinho/Lactobacillus), a genome-scale metabolic model of Lactiplantibacillus herbarum. It holds 10 reactions and 10 genes.
The model file names no subsystems; reactions are grouped by the subsystem or pathway that their identifiers have in BiGG, VMH, KEGG or MetaCyc, so a group may be only a fragment of its pathway.

1. sn-Glycero-3-phosphocholine glycerophosphohydrolase, EC 3.1.4.2, 3.1.4.46
   H2O + Glycerophosphocholine → H+ + Glycerol-3-phosphate + Choline  (cytosol)
   Genes: 1670446_._3_._peg_._1333 or 1670446_._3_._peg_._2449 or 1670446_._3_._peg_._94

2. sn-Glycerol-3-phosphate:oxygen 2-oxidoreductase, EC 1.1.3.21
   O2 + Glycerol-3-phosphate → H2O2 + Glycerone-phosphate  (cytosol)
   Genes: 1670446_._3_._peg_._348

3. sn-Glycerol-3-phosphate:NADP+ 2-oxidoreductase, EC 1.1.1.94
   NADP + Glycerol-3-phosphate ⇌ NADPH + H+ + Glycerone-phosphate  (cytosol)
   Genes: 1670446_._3_._peg_._804 or 1670446_._3_._peg_._804

4. sn-Glycerol-3-phosphate:NAD+ 2-oxidoreductase, EC 1.1.1.8, 1.1.1.94
   NAD + Glycerol-3-phosphate ⇌ NADH + H+ + Glycerone-phosphate  (cytosol)
   Genes: 1670446_._3_._peg_._804 or 1670446_._3_._peg_._804

5. Acyl-CoA:glycerone-phosphate O-acyltransferase, EC 2.3.1.42
   Glycerone-phosphate + Acyl-CoA ⇌ CoA + Acylglycerone phosphate  (cytosol)
   Genes: 1670446_._3_._peg_._195

6. sn-Glycero-3-phosphoethanolamine glycerophosphohydrolase, EC 3.1.4.2, 3.1.4.46
   H2O + Glycerophosphoethanolamine ⇌ H+ + Glycerol-3-phosphate + Aminoethanol  (cytosol)
   Genes: 1670446_._3_._peg_._1333 or 1670446_._3_._peg_._2449 or 1670446_._3_._peg_._94

7. CTP:sn-glycerol-3-phosphate cytidylyltransferase, EC 2.7.7.39
   CTP + Glycerol-3-phosphate ⇌ PPi + CDPglycerol  (cytosol)
   Genes: 1670446_._3_._peg_._1602

8. ethanolamine ammonia-lyase (acetaldehyde-forming), EC 4.3.1.7
   Aminoethanol ⇌ NH3 + Acetaldehyde  (cytosol)
   Genes: 1670446_._3_._peg_._1823

9. ATP:choline phosphotransferase, EC 2.7.1.32
   ATP + Choline ⇌ ADP + H+ + Phosphocholine  (cytosol)
   Genes: 1670446_._3_._peg_._2560

10. CTP:ethanolamine-phosphate cytidylyltransferase, EC 2.7.7.14
   CTP + Phosphoethanolamine ⇌ PPi + CDPethanolamine  (cytosol)
   Genes: 1670446_._3_._peg_._2406

Genes: 1670446_._3_._peg_._1823, 1670446_._3_._peg_._348, 1670446_._3_._peg_._804, 1670446_._3_._peg_._1333, 1670446_._3_._peg_._2449, 1670446_._3_._peg_._94, 1670446_._3_._peg_._2406, 1670446_._3_._peg_._2560, 1670446_._3_._peg_._195, 1670446_._3_._peg_._1602